Plant polysaccharide degradation in Roseburia hominis A2 183
Subsystem of AGORA2 Roseburia hominis A2 183, a genome-scale metabolic model of Roseburia hominis A2 183, version 2.01. It holds 7 reactions and 4 genes.

- Arabinotriose + 2 H2O → 3 L-arabinose in the extracellular space. arabinotriose arabinosidase (EC 3.2.1.55), encoded by g.26995.CDS.527 or g.26995.CDS.2523.
- H2O + Melibiose → D-Galactose + D-glucose in the cytosol. a-galactosidase (melibiose) (EC 3.2.1.22), encoded by g.26995.CDS.1966 or g.26995.CDS.2952.
- H2O + Stachyose ⇌ D-Galactose + Raffinose in the cytosol. a-galactosidase (stachyose) (EC 3.2.1.22), encoded by g.26995.CDS.1966 or g.26995.CDS.2952.
- H2O + Raffinose → D-Galactose + Sucrose in the cytosol. Raffinose galactohydrolase (EC 3.2.1.22), encoded by g.26995.CDS.1966 or g.26995.CDS.2952.
- 2 H2O + Kestose (2 fru, 1 glc inulin-type fructo-oligosaccharide) → 2 D-Fructose + D-glucose in the extracellular space. Beta-2-1 fructan degradation, extracellular (EC 3.2.1.65), no gene assigned.
- 4 H2O + Kestopentaose (4 fru, 1 glc inulin-type fructo-oligosaccharide) → 4 D-Fructose + D-glucose in the extracellular space. Beta-2-1 fructan degradation, extracellular (EC 3.2.1.65), no gene assigned.
- 3 H2O + Kestotetraose (3 fru, 1 glc inulin-type fructo-oligosaccharide) → 3 D-Fructose + D-glucose in the extracellular space. Beta-2-1 fructan degradation, extracellular (EC 3.2.1.65), no gene assigned.